Glycolysis / Gluconeogenesis in Corynebacterium vitaeruminis DSM 20294
Subsystem of KBase model GCF_000550805.1, a genome-scale metabolic model of Corynebacterium vitaeruminis DSM 20294. It holds 20 reactions and 22 genes.
The model file names no subsystems; reactions are grouped by the subsystem or pathway that their identifiers have in BiGG, VMH, KEGG or MetaCyc, so a group may be only a fragment of its pathway.

1. Salicin 6-phosphate glucohydrolase, EC 3.2.1.86
   H2O + Salicin-6P -> beta-D-Glucose 6-phosphate + Saligenin  (cytosol)
   Genes: B843_RS01335

2. beta-D-Glucose 6-phosphate ketol-isomerase, EC 5.3.1.9
   beta-D-Glucose 6-phosphate <-> D-fructose-6-phosphate  (cytosol)
   Genes: B843_RS04415

3. alpha-D-Glucose 6-phosphate ketol-isomerase, EC 5.1.3.15, 5.3.1.9
   D-glucose-6-phosphate <-> beta-D-Glucose 6-phosphate  (cytosol)
   Genes: B843_RS04415

4. GTP:oxaloacetate carboxy-lyase (adding GTP;phosphoenolpyruvate-forming), EC 4.1.1.32
   Oxaloacetate + GTP -> CO2 + GDP + Phosphoenolpyruvate  (cytosol)
   Genes: B843_RS12090

5. ATP:pyruvate 2-O-phosphotransferase, EC 2.7.1.40
   ATP + Pyruvate <-> ADP + Phosphoenolpyruvate + H+  (cytosol)
   Genes: B843_RS08790

6. 2-phospho-D-glycerate hydro-lyase (phosphoenolpyruvate-forming), EC 4.2.1.11
   2-Phospho-D-glycerate <-> H2O + Phosphoenolpyruvate  (cytosol)
   Genes: B843_RS04945

7. (S)-Lactate:NAD+ oxidoreductase, EC 1.1.1.27
   NAD + L-Lactate <-> NADH + Pyruvate + H+  (cytosol)
   Genes: B843_RS12425

8. pyruvate:thiamin diphosphate acetaldehydetransferase (decarboxylating), EC 1.2.4.1, 2.2.1.6, 4.1.1.1
   Pyruvate + TPP + H+ -> CO2 + 2-Hydroxyethyl-ThPP  (cytosol)
   Genes: (B843_RS06125 and B843_RS06130) or B843_RS09465

9. 2-(alpha-Hydroxyethyl)thiamine diphosphate:lipoamide, EC 1.2.4.1
   Lipoamide + 2-Hydroxyethyl-ThPP <-> TPP + S-Acetyldihydrolipoamide  (cytosol)
   Genes: B843_RS09465

10. Arbutin 6-phosphate glucohydrolase, EC 3.2.1.86
   H2O + Arbutin-6P -> Quinol + beta-D-Glucose 6-phosphate  (cytosol)
   Genes: B843_RS01335

11. 2-Phospho-D-glycerate 2,3-phosphomutase, EC 5.4.2.1, 5.4.2.11, 5.4.2.12
   2-Phospho-D-glycerate <-> 3-Phosphoglycerate  (cytosol)
   Genes: B843_RS01820

12. ATP:3-phospho-D-glycerate 1-phosphotransferase, EC 2.7.2.3
   ATP + 3-Phosphoglycerate <-> ADP + 1,3-Bisphospho-D-glycerate  (cytosol)
   Genes: B843_RS07465

13. D-Glyceraldehyde-3-phosphate:NAD+ oxidoreductase(phosphorylating), EC 1.2.1.12, 1.2.1.59
   NAD + Phosphate + Glyceraldehyde3-phosphate <-> NADH + H+ + 1,3-Bisphospho-D-glycerate  (cytosol)
   Genes: B843_RS07470

14. 3-Phospho-D-glyceroyl phosphate phosphohydrolase, EC 3.6.1.7
   H2O + 1,3-Bisphospho-D-glycerate -> Phosphate + H+ + 3-Phosphoglycerate  (cytosol)
   Genes: B843_RS08690

15. D-Glyceraldehyde-3-phosphate:NADP+ oxidoreductase(phosphorylating), EC 1.2.1.13, 1.2.1.59
   NADPH + H+ + 1,3-Bisphospho-D-glycerate -> NADP + Phosphate + Glyceraldehyde3-phosphate  (cytosol)
   Genes: B843_RS04765

16. D-glyceraldehyde-3-phosphate aldose-ketose-isomerase, EC 5.3.1.1
   Glyceraldehyde3-phosphate <-> Glycerone-phosphate  (cytosol)
   Genes: B843_RS07460

17. Ethanol:NAD+ oxidoreductase, EC 1.1.1.1, 1.1.1.71
   NAD + Ethanol <-> NADH + H+ + Acetaldehyde  (cytosol)
   Genes: B843_RS11830 and B843_RS06020 and B843_RS11840

18. Acetaldehyde:NAD+ oxidoreductase, EC 1.2.1.3, 1.2.1.5
   H2O + NAD + Acetaldehyde -> NADH + Acetate + 2 H+  (cytosol)
   Genes: B843_RS11835 and B843_RS09000

19. Acetate:CoA ligase (AMP-forming), EC 6.2.1.1
   ATP + CoA + Acetate <-> PPi + AMP + Acetyl-CoA + H+  (cytosol)
   Genes: B843_RS04820

20. alpha-D-Glucose 1-phosphate 1,6-phosphomutase, EC 5.4.2.2, 5.4.2.5
   Glucose-1-phosphate <-> D-glucose-6-phosphate  (cytosol)
   Genes: B843_RS10750